Heme synthesis in Escherichia coli O157 str NCCP15738
Subsystem of AGORA2 Escherichia coli O157 str NCCP15738, a genome-scale metabolic model of Escherichia coli O157 str NCCP15738, version 2.01. It holds 9 reactions and 8 genes.

1. Ferrochelatase, Cytosol
   Fe2+ + Protoporphyrin -> 2 H+ + Protoheme  (cytosol)
   Genes: D834_RS0107305

2. Heme O synthase, EC 2.5.1.-
   Farnesyl diphosphate + H2O + Protoheme -> Heme O + Diphosphate  (cytosol)
   Genes: D834_RS0107550

3. glutamate-1-semialdehyde aminotransferase, EC 5.4.3.8
   L-Glutamate 1-semialdehyde <-> 5-Amino-4-oxopentanoate  (cytosol)
   Genes: D834_RS0105715

4. Porphobilinogen Synthase, EC 4.2.1.24
   2 5-Amino-4-oxopentanoate -> 2 H2O + H+ + Porphobilinogen  (cytosol)
   Genes: D834_RS0107825

5. Hydroxymethylbilane Synthase, EC 2.5.1.61, 4.3.1.8
   H2O + 4 Porphobilinogen -> Hydroxymethylbilane + 4 Ammonium  (cytosol)
   Genes: D834_RS0117800

6. Uroporphyrinogen-Iii Synthase, EC 4.2.1.75
   Hydroxymethylbilane -> H2O + Uroporphyrinogen III  (cytosol)
   Genes: D834_RS0117795

7. Uroporphyrinogen Decarboxylase (Uroporphyrinogen Iii), EC 4.1.1.37
   4 H+ + Uroporphyrinogen III -> 4 CO2 + Coproporphyrinogen III  (cytosol)
   Genes: D834_RS0121740

8. Coproporphyrinogen Oxidase (O2 Required), EC 1.3.3.3
   Coproporphyrinogen III + 2 H+ + O2 -> 2 CO2 + 2 H2O + Protoporphyrinogen IX  (cytosol)
   Genes: D834_RS0103655

9. uroporphyrinogen decarboxylase (uroporphyrinogen I), EC 4.1.1.37
   UroporphyrinogenI + 4 H+ -> 4 CO2 + Coproporphyrinogen I  (cytosol)
   Genes: D834_RS0121740

Genes: D834_RS0103655, D834_RS0107305, D834_RS0105715, D834_RS0107550, D834_RS0117800, D834_RS0107825, D834_RS0117795, D834_RS0121740